linustatin bioactivation in an organism or community that the file does not name
Subsystem of B_wexlerae (DriesClose/Validation-PaRMMoSaHN), a genome-scale metabolic model of an organism or community that the file does not name. It holds 15 reactions and 5 genes.

- H2O + CELB => 2 beta-D-Glucose in the cytosol. cellobiose glucohydrolase (EC 3.2.1.21), encoded by KMAKEL_00035 or KMAKEL_01810 or KMAKEL_02920 or KMAKEL_11110 or KMAKEL_12875.
- H2O + CELB => 2 D-Glucose in the cytosol. cellobiose glucohydrolase (EC 3.2.1.21), encoded by KMAKEL_00035 or KMAKEL_01810 or KMAKEL_02920 or KMAKEL_11110 or KMAKEL_12875.
- H2O + alpha-Methyl-D-glucoside <=> D-Glucose + Methanol in the cytosol. beta-glucosidase (methyl-alpha-D-glucoside) (EC 3.2.1.21), encoded by KMAKEL_00035 or KMAKEL_01810 or KMAKEL_02920 or KMAKEL_11110 or KMAKEL_12875.
- H2O + beta-Methylglucoside <=> D-Glucose + Methanol in the cytosol. beta-glucosidase (EC 3.2.1.21), encoded by KMAKEL_00035 or KMAKEL_01810 or KMAKEL_02920 or KMAKEL_11110 or KMAKEL_12875.
- H2O + beta-D-Glucosyl-2-coumarinate => D-Glucose + 2-Coumarinate in the cytosol. beta-D-Glucosyl-2-coumarinate glucohydrolase (EC 3.2.1.21), encoded by KMAKEL_00035 or KMAKEL_01810 or KMAKEL_02920 or KMAKEL_11110 or KMAKEL_12875.
- H2O + D-Glucoside => D-Glucose + ROH in the cytosol. D-Glucoside glucohydrolase (EC 3.2.1.21), encoded by KMAKEL_00035 or KMAKEL_01810 or KMAKEL_02920 or KMAKEL_11110 or KMAKEL_12875.
- H2O + Cyanoglycoside => D-Glucose + Cyanohydrin in the cytosol. Cyanoglycoside glucohydrolase (EC 3.2.1.21), encoded by KMAKEL_00035 or KMAKEL_01810 or KMAKEL_02920 or KMAKEL_11110 or KMAKEL_12875. KEGG R04949; MetaNetX MNXR109242.
- H2O + beta-Cellobiose => 2 beta-D-Glucose in the cytosol. cellobiose glucohydrolase (EC 3.2.1.21), encoded by KMAKEL_00035 or KMAKEL_01810 or KMAKEL_02920 or KMAKEL_11110 or KMAKEL_12875.
- H2O + alpha-Cellobiose => 2 ALPHA-D-GLUCOSE in the cytosol. cellobiose glucohydrolase (EC 3.2.1.21), encoded by KMAKEL_00035 or KMAKEL_01810 or KMAKEL_02920 or KMAKEL_11110 or KMAKEL_12875.
- H2O + Cyanoglycoside => beta-D-Glucose + Cyanohydrin in the cytosol. Cyanoglycoside glucohydrolase (EC 3.2.1.21), encoded by KMAKEL_00035 or KMAKEL_01810 or KMAKEL_02920 or KMAKEL_11110 or KMAKEL_12875.
- H2O + Cyanoglycoside => Cyanohydrin + ALPHA-D-GLUCOSE in the cytosol. Cyanoglycoside glucohydrolase (EC 3.2.1.21), encoded by KMAKEL_00035 or KMAKEL_01810 or KMAKEL_02920 or KMAKEL_11110 or KMAKEL_12875.
- H2O + beta-D-Glucosyl-2-coumarinate => beta-D-Glucose + 2-Coumarinate in the cytosol. beta-D-Glucosyl-2-coumarinate glucohydrolase (EC 3.2.1.21), encoded by KMAKEL_00035 or KMAKEL_01810 or KMAKEL_02920 or KMAKEL_11110 or KMAKEL_12875.
- H2O + beta-D-Glucosyl-2-coumarinate => 2-Coumarinate + ALPHA-D-GLUCOSE in the cytosol. beta-D-Glucosyl-2-coumarinate glucohydrolase (EC 3.2.1.21), encoded by KMAKEL_00035 or KMAKEL_01810 or KMAKEL_02920 or KMAKEL_11110 or KMAKEL_12875.
- H2O + Cellulose => beta-D-Glucose in the cytosol. 1,4-beta-D-Glucan glucohydrolase (EC 3.2.1.21), encoded by KMAKEL_00035 or KMAKEL_01810 or KMAKEL_02920 or KMAKEL_11110 or KMAKEL_12875.
- 499 H2O + Cellulose-e0 => 500 D-Glucose in the extracellular space. Extracellular cellulose degradation (EC 3.2.1.21), encoded by KMAKEL_00035 or KMAKEL_01810 or KMAKEL_02920 or KMAKEL_11110 or KMAKEL_12875.

Genes: KMAKEL_00035, KMAKEL_01810, KMAKEL_02920, KMAKEL_11110, KMAKEL_12875